Nucleotide interconversion in Lactobacillus acidipiscis KCTC 13900
Subsystem of AGORA2 Lactobacillus acidipiscis KCTC 13900, a genome-scale metabolic model of Lactobacillus acidipiscis KCTC 13900, version 2.01. It holds 51 reactions and 28 genes.
Reactions are grouped by the subsystem they have in other AGORA2 strains.

1. 2,3-Cyclic UMP 3-nucleotidohydrolase (23PDE2), EC 3.1.4.16
   2,3-cyclic UMP(1-) + H2O → 3-UMP(2-) + H+  (cytoplasm)
   Genes: GSS_RS02965

2. 2,3-Cyclic CMP 3-nucleotidohydrolase (23PDE4), EC 3.1.4.16
   2,3-Cyclic CMP + H2O → 3-cmp + H+  (cytoplasm)
   Genes: GSS_RS02965

3. 2,3-Cyclic AMP 3-nucleotidohydrolase (23PDE7), EC 3.1.4.16
   2,3-Cyclic AMP + H2O → 3-AMP(2-) + H+  (cytoplasm)
   Genes: GSS_RS02965

4. 2,3-Cyclic GMP 3-nucleotidohydrolase (23PDE9), EC 3.1.4.16
   2,3-Cyclic GMP + H2O → 3-GMP + H+  (cytoplasm)
   Genes: GSS_RS02965

5. adenine deaminase (ADD), EC 3.5.4.2
   Adenine + H2O + H+ → Hypoxanthine + Ammonium  (cytoplasm)
   Genes: GSS_RS12385 or GSS_RS13680

6. Adenylate Kinase (ADK1), EC 2.7.4.3
   AMP + ATP ⇌ 2 ADP  (cytoplasm)
   Genes: GSS_RS05005

7. ADPribose Diphosphatase (ADPRDP), EC 3.6.1.13
   ADPribose + H2O → AMP + 2 H+ + alpha-D-Ribose 5-phosphate  (cytoplasm)
   Genes: GSS_RS01220

8. 3, 5-Bisphosphate Nucleotidase (BPNT), EC 3.1.3.7, 3.1.3.97
   H2O + adenosine 3,5-bismonophosphate(4-) → AMP + phosphate  (cytoplasm)

9. ATPcytidine 5-Phosphotransferase (CYTDK1), EC 2.7.1.213, 2.7.1.48
   ATP + Cytidine → ADP + CMP + H+  (cytoplasm)
   Genes: GSS_RS03975

10. cytidine kinase (GTP) (CYTDK2), EC 2.7.1.213, 2.7.1.48
   Cytidine + GTP → CMP + GDP + H+  (cytoplasm)
   Genes: GSS_RS03975

11. Cytidylate Kinase (CMP) (CYTK1), EC 2.7.4.14, 2.7.4.25
   ATP + CMP ⇌ ADP + CDP  (cytoplasm)

12. Nucleoside-Diphosphate Kinase (ATP:CDP) (NDPK3), EC 2.7.4.6
   ATP + CDP ⇌ ADP + CTP  (cytoplasm)
   Genes: GSS_RS05990

13. ribonucleoside-triphosphate reductase (CTP) (RNTR3), EC 1.17.4.2
   CTP + Reduced thioredoxin → dCTP + H2O + Oxidized thioredoxin  (cytoplasm)
   Genes: GSS_RS09415

14. Nucleoside-Diphosphate Kinase (ATP:dCDP) (NDPK7), EC 2.7.4.6
   ATP + dCDP ⇌ ADP + dCTP  (cytoplasm)
   Genes: GSS_RS05990

15. Ribonucleoside-Diphosphate Reductase (CDP) (RNDR3), EC 1.17.4.1
   CDP + Reduced thioredoxin → dCDP + H2O + Oxidized thioredoxin  (cytoplasm)
   Genes: GSS_RS12850 and GSS_RS07280 and GSS_RS07300

16. Deoxyadenosine Deaminase (DADA), EC 3.5.4.4
   2-deoxyadenosine + H2O + H+ → Deoxyinosine + Ammonium  (cytoplasm)
   Genes: GSS_RS05845

17. Deoxyadenosine Kinase (DADNK), EC 2.7.1.145, 2.7.1.74, 2.7.1.76
   ATP + 2-deoxyadenosine → ADP + dAMP(2-) + H+  (cytoplasm)
   Genes: (GSS_RS04770 or GSS_RS06740 or GSS_RS09905) and (GSS_RS09905 or GSS_RS06740 or GSS_RS04770)

18. ATP:AMP Phosphotransferase Ec:2.7.4.11 (r0345)
   ATP + dAMP(2-) ⇌ ADP + dADP  (cytoplasm)
   Genes: GSS_RS05005

19. guanylate kinase (GMPdATP) (GK2), EC 2.7.4.8
   dATP + GMP ⇌ dADP + GDP  (cytoplasm)
   Genes: GSS_RS12940 or GSS_RS04385

20. Nucleoside-Diphosphate Kinase (ATP:dADP) (NDPK8), EC 2.7.4.6
   ATP + dADP ⇌ ADP + dATP  (cytoplasm)
   Genes: GSS_RS05990

21. Deoxyuridine Kinase (ATP:Deoxyuridine) (DURIK1), EC 2.7.1.145, 2.7.1.21
   ATP + Deoxyuridine → ADP + dUMP + H+  (cytoplasm)
   Genes: GSS_RS10540

22. Thymidylate Synthase (TMDS), EC 2.1.1.45
   dUMP + 5,10-Methylenetetrahydrofolate → 7,8-Dihydrofolate + dTMP  (cytoplasm)
   Genes: GSS_RS00130

23. DTMP Kinase (DTMPK), EC 2.7.4.12, 2.7.4.13, 2.7.4.9
   ATP + dTMP → ADP + dTDP  (cytoplasm)

24. Nucleoside-Diphosphate Kinase (ATP:dTDP) (NDPK4), EC 2.7.4.6
   ATP + dTDP ⇌ ADP + dTTP  (cytoplasm)
   Genes: GSS_RS05990

25. Guanosine ribohydrolase (GNNUC), EC 3.2.2.1
   Guanosine + H2O → Guanine + D-ribose  (cytoplasm)
   Genes: GSS_RS03950 or GSS_RS02060 or GSS_RS03400

26. Inosine hydrolase (INSH), EC 3.2.2.8
   H2O + Inosine → Hypoxanthine + D-ribose  (cytoplasm)
   Genes: GSS_RS03950 or GSS_RS03400 or GSS_RS02060

27. Nucleoside-Diphosphate Kinase (ATP:GDP) (NDPK1), EC 2.7.4.6
   ATP + GDP ⇌ ADP + GTP  (cytoplasm)
   Genes: GSS_RS05990

28. Nucleoside-Diphosphate Kinase (ATP:UDP) (NDPK2), EC 2.7.4.6
   ATP + UDP ⇌ ADP + UTP  (cytoplasm)
   Genes: GSS_RS05990

29. CTP Synthase (NH3) (CTPS1), EC 6.3.4.2
   ATP + Ammonium + UTP → ADP + CTP + 2 H+ + phosphate  (cytoplasm)
   Genes: GSS_RS10405

30. UTPcytidine 5-phosphotransferase (CYTDK4), EC 2.7.1.48
   Cytidine + UTP → CMP + H+ + UDP  (cytoplasm)
   Genes: GSS_RS03975

31. ribonucleoside-triphosphate reductase (UTP) (RNTR4), EC 1.17.4.2
   Reduced thioredoxin + UTP → dUTP + H2O + Oxidized thioredoxin  (cytoplasm)
   Genes: GSS_RS09415

32. Nucleoside-Diphosphate Kinase (ATP:dUDP) (NDPK6), EC 2.7.4.6
   ATP + dUDP ⇌ ADP + dUTP  (cytoplasm)
   Genes: GSS_RS05990

33. Nucleoside-Diphosphate Kinase (ATP:IDP) (NDPK9), EC 2.7.4.6
   ATP + IDP(3-) ⇌ ADP + ITP(3-)  (cytoplasm)
   Genes: GSS_RS05990

34. Ribonucleoside-Diphosphate Reductase (ADP) (RNDR1), EC 1.17.4.1
   ADP + Reduced thioredoxin → dADP + H2O + Oxidized thioredoxin  (cytoplasm)
   Genes: GSS_RS12850 and GSS_RS07300 and GSS_RS07280

35. Ribonucleoside-Diphosphate Reductase (GDP) (RNDR2), EC 1.17.4.1
   GDP + Reduced thioredoxin → dGDP + H2O + Oxidized thioredoxin  (cytoplasm)
   Genes: GSS_RS07280 and GSS_RS07300 and GSS_RS12850

36. Deoxyguanylate Kinase (dGMP:ATP) (DGK1), EC 2.7.4.12, 2.7.4.13, 2.7.4.8
   ATP + dGMP ⇌ ADP + dGDP  (cytoplasm)
   Genes: GSS_RS12940 or GSS_RS04385

37. Nucleoside-Diphosphate Kinase (ATP:dGDP) (NDPK5), EC 2.7.4.6
   ATP + dGDP ⇌ ADP + dGTP  (cytoplasm)
   Genes: GSS_RS05990

38. Nucleoside triphosphate tripolyhydrolase (NTPTP1), EC 3.1.5.1
   dGTP + H2O → Deoxyguanosine + triphosphate(5-)  (cytoplasm)
   Genes: GSS_RS10385

39. ATP:Deoxyguanosine 5-Phosphotransferase (r0456), EC 2.7.1.113
   ATP + Deoxyguanosine → ADP + dGMP + H+  (cytoplasm)
   Genes: (GSS_RS09905 or GSS_RS04770 or GSS_RS06740) and (GSS_RS09905 or GSS_RS06740 or GSS_RS04770)

40. adenylate kinase (Inorganic triphosphate) (ADK2), EC 2.7.4.3
   AMP + triphosphate(5-) ⇌ ADP + Diphosphate  (cytoplasm)
   Genes: GSS_RS05005

41. Ribonucleoside-Diphosphate Reductase (UDP) (RNDR4), EC 1.17.4.1
   Reduced thioredoxin + UDP → dUDP + H2O + Oxidized thioredoxin  (cytoplasm)
   Genes: GSS_RS07280 and GSS_RS07300 and GSS_RS12850

42. ribonucleoside-triphosphate reductase (ATP) (RNTR1), EC 1.17.4.2
   ATP + Reduced thioredoxin → dATP + H2O + Oxidized thioredoxin  (cytoplasm)
   Genes: GSS_RS09415

43. ribonucleoside-triphosphate reductase (GTP) (RNTR2), EC 1.17.4.2
   GTP + Reduced thioredoxin → dGTP + H2O + Oxidized thioredoxin  (cytoplasm)
   Genes: GSS_RS09415

44. Thymidine Kinase (ATP:Thymidine) (TMDK1), EC 2.7.1.145, 2.7.1.21
   ATP + Thymidine → ADP + dTMP + H+  (cytoplasm)
   Genes: GSS_RS10540

45. UMP Kinase (UMPK), EC 2.7.4.14, 2.7.4.22, 2.7.4.4
   ATP + UMP ⇌ ADP + UDP  (cytoplasm)

46. Xanthosine hydrolase (XTSNH), EC 3.2.2.8
   H2O + xanthosine → D-ribose + Xanthine  (cytoplasm)
   Genes: GSS_RS03950 or GSS_RS02060 or GSS_RS03400

47. Adenylosuccinate Synthase (ADSS), EC 6.3.4.4
   L-aspartate + GTP + IMP → N6-(1,2-Dicarboxyethyl)-AMP + GDP + 2 H+ + phosphate  (cytoplasm)
   Genes: GSS_RS02660

48. Guanylate Kinase (GMP:ATP) (GK1), EC 2.7.4.8
   ATP + GMP ⇌ ADP + GDP  (cytoplasm)
   Genes: GSS_RS04385 or GSS_RS12940

49. GMP Reductase (GMPR), EC 1.7.1.7
   GMP + 2 H+ + NADPH → IMP + NADP+ + Ammonium  (cytoplasm)
   Genes: GSS_RS09510

50. IMP Dehydrogenase (IMPD), EC 1.1.1.205
   H2O + IMP + NAD+ → H+ + NADH + Xanthosine 5-phosphate  (cytoplasm)
   Genes: GSS_RS06005

51. GMP Synthase (GMPS2), EC 6.3.5.2
   ATP + L-glutamine + H2O + Xanthosine 5-phosphate → AMP + L-glutamate + GMP + 2 H+ + Diphosphate  (cytoplasm)
   Genes: GSS_RS08345